Model Exported from COBRA Toolbox (sybirg/S12_gem): pyridine nucleotide cycling (plants)
Organism: an organism or community that the file does not name
3 reactions and 3 genes.

reaction | equation | compartment | EC | gene rule | PMID
nicotinamidase;nicotinamide amidase | nicotinamide + H2O → ammonium + nicotinate | unknownCompartment1 | - | RPPX_RS23425 | -
nicotinate phosphoribosyltransferase;nicotinate phosphoribosyl transferase | ATP + nicotinate + 5-phospho-alpha-D-ribose 1-diphosphate + H2O → ADP + beta-nicotinate D-ribonucleotide + diphosphate + phosphate | unknownCompartment1 | - | RPPX_RS12380 | -
nicotinate mononucleotide adenylyltransferase;nicotinate-mononucleotide adenylyltransferase;nicotinamide mononucleotide adenylyltransferase;nicotinate nucleotide adenylyltransferase | ATP + beta-nicotinate D-ribonucleotide + H+ → nicotinate adenine dinucleotide + diphosphate | unknownCompartment1 | - | RPPX_RS12685 | -

Genes: RPPX_RS12380, RPPX_RS23425, RPPX_RS12685